Inositol phosphate metabolism in Escherichia coli EC1737
Subsystem of AGORA2 Escherichia coli EC1737, a genome-scale metabolic model of Escherichia coli EC1737, version 2.01. It holds 11 reactions and 10 genes.

1. 1-Phosphatidyl-1D-Myo-Inositol-3, 4-Bisphosphate 4-Phosphohydrolase (HMR_6549), EC 3.1.3.66
   H2O + 1-phosphatidyl-1D-myo-inositol 3,4-bisphosphate(5-) => 1-phosphatidyl-1D-myo-inositol 3-phosphate(3-) + phosphate  (cytosol)
   Genes: BD82_RS16430

2. Inositol-1, 4, 5-Trisphosphate 3-Kinase (MI145PK)
   ATP + 1D-myo-inositol 1,4,5-trisphosphate(6-) => ADP + H+ + 1D-myo-inositol 1,3,4,5-tetrakisphosphate(8-)  (cytosol)
   Genes: BD82_RS05205 or WP_000570541.1

3. Inositol-1, 3, 4, 5-Trisphosphate 5-Phosphatase (MI1345PP)
   H2O + 1D-myo-inositol 1,3,4,5-tetrakisphosphate(8-) => 1D-myo-inositol 1,3,4-trisphosphate(6-) + phosphate  (cytosol)
   Genes: WP_000589487.1

4. Inositol-1, 4, 5-Trisphosphate 5-Phosphatase (MI145PP)
   H2O + 1D-myo-inositol 1,4,5-trisphosphate(6-) => (1R,2R,3R,4R,5R,6S)-2,3,5,6-tetrahydroxy-4-(phosphonatooxy)cyclohexyl phosphate + phosphate  (cytosol)
   Genes: WP_000589487.1

5. Myo-Inositol 1-Phosphatase (MI1PP), EC 3.1.3.25
   H2O + 1D-myo-inositol 1-phosphate(2-) => myo-inositol + phosphate  (cytosol)
   Genes: BD82_RS17135

6. Inositol-3, 4-Bisphosphate 4-Phosphatase (MI34PP), EC 3.1.3.66
   H2O + 1D-myo-Inositol 3,4-bisphosphate => 1D-myo-inositol 3-phosphate(2-) + phosphate  (cytosol)
   Genes: BD82_RS16430

7. Myo-Inositol 3-Phosphatase (MI3PP), EC 3.1.3.25
   H2O + 1D-myo-inositol 3-phosphate(2-) => myo-inositol + phosphate  (cytosol)
   Genes: BD82_RS17135

8. Myo-Inositol 4-Phosphatase (MI4PP), EC 3.1.3.25
   H2O + 1D-myo-inositol 4-phosphate(2-) => myo-inositol + phosphate  (cytosol)
   Genes: BD82_RS17135

9. myo-Inositol-hexakisphosphate 6-phosphohydrolase (MINOHPPH)
   H2O + myo-inositol hexakisphosphate(12-) <=> myo-inositol 1,3,4,5,6-pentakisphosphate(10-) + phosphate  (cytosol)
   Genes: BD82_RS27595 or WP_001132955.1

10. Phosphatidylinositol-3,4,5-trisphosphate 3-phosphohydrolase (PITPPH)
   H2O + 1-phosphatidyl-1D-myo-inositol 3,4,5-trisphosphate(7-) <=> phosphatidylinositol 4,5-bisphosphate + phosphate  (cytosol)
   Genes: WP_000491488.1

11. ATP:1-phosphatidyl-1D-myo-inositol-4-phosphate 5-phosphotransferase (PMIPPT)
   ATP + 1-phosphatidyl-1D-myo-inositol 4-phosphate(3-) <=> ADP + H+ + phosphatidylinositol 4,5-bisphosphate  (cytosol)
   Genes: WP_000193393.1 or WP_000818618.1